iCre1355_hetero (pramotec/GSMN_chlamy): Ascorbate and aldarate metabolism
Organism: Chlamydomonas reinhardtii
14 reactions and 12 genes.

1. GDP-mannose 3,5-epimerase (GDPMANNE1)
   GDP-D-mannose ⇌ GDP-L-galactose  (cytosol)
   Genes: Cre01.g019250.t1.2

2. GDP-mannose 3,5-epimerase (GDPMANNE3)
   GDP-L-gulose ⇌ GDP-L-galactose  (cytosol)
   Genes: Cre01.g019250.t1.2

3. GDP-L-galactose phosphorylase (GDPGALP)
   GDP-L-galactose + Phosphate → alpha-D-Galactose 1-phosphate + GDP + H+  (cytosol)
   Genes: Cre13.g588150.t1.2

4. L-galactose-1-phosphate phosphohydrolase (GAL1PP)
   alpha-D-Galactose 1-phosphate + H2O → D-Galactose + Phosphate  (cytosol)
   Genes: Cre06.g278202.t1.1

5. L-galactose:NAD+ 1-oxidoreductase (GALOR), EC 1.1.1.21
   D-Galactose + NAD+ → L-Galactono-1,4-lactone + NADH + H+  (cytosol)
   Genes: Cre14.g630400.t1.2

6. GDP-mannose 3,5-epimerase (GDPMANNE2)
   GDP-D-mannose ⇌ GDP-L-gulose  (cytosol)
   Genes: Cre01.g019250.t1.2

7. UDP-glucuronate glucuronohydrolase (UDPGLCURH)
   UDP-D-glucuronate + H2O → UDP + D-Glucuronate + H+  (cytosol)
   Genes: Cre07.g322884.t1.2 or Cre07.g322884.t2.1

8. L-Galactono-1,4-lactone:ferricytochrome-c oxidoreductase (GALTLOR)
   L-Galactono-1,4-lactone + 2 Ferricytochrome c → Ascorbate + 2 Ferrocytochrome c + 3 H+  (mitochondria)
   Genes: Cre13.g567100.t1.1

9. NADH:monodehydroascorbate oxidoreductase (ASCBOR4)
   NAD+ + 2 Ascorbate + H+ ⇌ NADH + 2 Monodehydroascorbate  (mitochondria)
   Genes: Cre17.g712100.t1.2

10. Monodehydroascorbate lyase (MDHASCBL)
   2 Monodehydroascorbate ⇌ Dehydroascorbate + Ascorbate + 2 H+  (mitochondria)

11. Ascorbate:ferricytochrome-c oxidoreductase (ASCBOR2)
   Ascorbate + 2 Ferricytochrome c → Dehydroascorbate + 2 Ferrocytochrome c + 2 H+  (mitochondria)
   Genes: Cre13.g567100.t1.1

12. L-ascorbate:hydrogen-peroxide oxidoreductase (ASCBOR3)
   Ascorbate + Hydrogen peroxide → Dehydroascorbate + 2 H2O  (mitochondria)
   Genes: Cre02.g087700.t1.2 or Cre06.g285150.t1.2

13. L-ascorbate:oxygen oxidoreductase (ASCBOR), EC 1.10.3.3
   O2 + 2 Ascorbate → 2 Dehydroascorbate + 2 H2O  (thylakoid Lumen)
   Genes: Cre01.g031500.t1.2

14. glutathione:dehydroascorbate oxidoreductase (GTHDHu), EC 1.8.5.1
   Dehydroascorbate + 2 Reduced glutathione → Oxidized glutathione + Ascorbate  (thylakoid Lumen)
   Genes: Cre10.g456750.t1.2